One subsystem of metacyc_16_0_correct_with_REVERSE (sthiele/pyasp), a genome-scale metabolic model of an organism or community that the file does not name: 4 reactions.
The model file names no subsystems; reactions are grouped by the subsystem or pathway that their identifiers have in BiGG, VMH, KEGG or MetaCyc, so a group may be only a fragment of its pathway.

1. ATP:polyphosphate phosphotransferase
   ATP: C10H12N5O13P3 + long chain polyphosphate: H7O16P5 ⇌ ADP: C10H12N5O10P2 + long chain polyphosphate: H7O16P5  (CCO-CYTOSOL)

2. Polyphosphate phosphohydrolase
   long chain polyphosphate: H7O16P5 + H2O: H2O → long chain polyphosphate: H7O16P5 + phosphate: HO4P  (CCO-CYTOSOL)

3. Polyphosphate phosphohydrolase
   a 6-phosphogluco-amylopectin: + H2O: H2O ⇌ a 6-phosphogluco-amylopectin: + phosphate: HO4P  (CCO-CYTOSOL)

4. Polyphosphate phosphohydrolase
   a 6-phosphogluco-3-phosphogluco-amylopectin: + H2O: H2O ⇌ a 6-phosphogluco-3-phosphogluco-amylopectin: + phosphate: HO4P  (CCO-CYTOSOL)

Subsystem: polyphosphate metabolism